EMBL GEMs Rhizobium leguminosarum bv trifolii WSM1689: NAD Metabolism
Organism: Rhizobium leguminosarum bv trifolii WSM1689
5 reactions and 4 genes.
The model file names no subsystems; reactions are grouped by the subsystem or pathway that their identifiers have in BiGG, VMH, KEGG or MetaCyc, so a group may be only a fragment of its pathway.

reaction | equation | compartment | EC | gene rule | PMID
Nicotinate-mononucleotide adenylyltransferase | ATP + Deamino-NAD+ + L-Glutamine + H2O → AMP + L-Glutamate + H+ + NAD+ + Diphosphate | cytosol | 6.3.5.1 | WP_025393774.1 or WP_025394793.1 | -
Nicotinamide ribonucleotide phosphohydrolase | H2O + NMN → Phosphate + N Ribosylnicotinamide C11H15N2O5 | cytosol | 3.1.3.5 | WP_003543513.1 | -
Purine nucleoside phosphorylase | Phosphate + N Ribosylnicotinamide C11H15N2O5 ⇌ H+ + Nicotinamide + Alpha-D-Ribose 1-phosphate | cytosol | 2.4.2.1 | WP_025396690.1 | -
Nicotinate D-ribonucleotide synthase (ATP) | ATP + Nicotinate D-ribonucleoside → ADP + H+ + Nicotinate D-ribonucleotide | cytosol | 2.7.1.173 | WP_003543513.1 | -
5'-nucleotidase | H2O + Nicotinate D-ribonucleotide → Phosphate + Nicotinate D-ribonucleoside | cytosol | 3.1.3.5 | - | -